Path2Models BMID000000142048: Naphthalene degradation
Organism: Haemophilus influenzae (strain PittEE)
2 reactions and 1 gene.
The model assigns no subsystems; reactions are grouped by the KEGG pathway of their KEGG reaction, so a group may be only a fragment of its pathway. Arrows are two-way because the pipeline did not curate directions.

- H(+) + NADH(2-) + 1-naphthaldehyde <-> (1-naphthyl)methanol + NAD(+) in the intracellular. 1-hydroxymethylnaphthalene:NAD+ oxidoreductase (EC 1.1.1.1), encoded by CGSHiEE_02335.
- H(+) + NADH(2-) + 2-naphthaldehyde <-> (2-naphthyl)methanol + NAD(+) in the intracellular. (2-naphthyl)methanol:NAD+ oxidoreductase (EC 1.1.1.1, 1.1.1.90), encoded by CGSHiEE_02335.